Streptococcus_pyogenes_MGAS10270_SEED_model (yw595/SEED): NAD and NADP cofactor biosynthesis global
Organism: Streptococcus pyogenes MGAS10270
7 reactions and 7 genes.
The model file names no subsystems; reactions are grouped by the subsystem or pathway that their identifiers have in BiGG, VMH, KEGG or MetaCyc, so a group may be only a fragment of its pathway.

reaction | equation | compartment | EC | gene rule | PMID
rxn00775: ADPribose ribophosphohydrolase | H2O + ADPribose => AMP + ribose-5-phosphate | cytosol | 3.6.1.13 | peg.366 | -
rxn00077: ATP:NAD+ 2'-phosphotransferase | ATP + NAD <=> NADP + ADP | cytosol | 2.7.1.23 | peg.964 | -
rxn00938: Nicotinamide amidohydrolase | H2O + Nicotinamide => NH3 + Niacin | cytosol | 3.5.1.19, 3.5.1.4 | peg.1579 | -
rxn01265: Nicotinate D-ribonucleotide:pyrophosphate phosphoribosyltransferase | PPi + Nicotinate ribonucleotide <=> H+ + PRPP + Niacin | cytosol | 2.4.2.11 | peg.1475 | -
rxn02402: Nicotinate-nucleotide:pyrophosphate phosphoribosyltransferase | 2 H+ + PRPP + Quinolinate => CO2 + PPi + Nicotinate ribonucleotide | cytosol | 2.4.2.19 | peg.173 | -
rxn02155: ATP:nicotinamide-nucleotide adenylyltransferase | ATP + Nicotinate ribonucleotide <=> PPi + Deamido-NAD | cytosol | 2.7.7.18 | peg.260 | -
rxn00138: Deamino-NAD+:ammonia ligase (AMP-forming) | ATP + NH3 + Deamido-NAD => NAD + PPi + AMP | cytosol | 6.3.1.5, 6.3.5.1 | peg.1474 | -

Genes: peg.1475, peg.366, peg.173, peg.1474, peg.964, peg.260, peg.1579